Sphingolipid metabolism in Gardnerella pickettii JCP8017B
Subsystem of 1261063.4 (emmamglass/bacterialvaginosis_interactions), a genome-scale metabolic model of Gardnerella pickettii JCP8017B. It holds 7 reactions and 4 genes.
The model file names no subsystems; reactions are grouped by the subsystem or pathway that their identifiers have in BiGG, VMH, KEGG or MetaCyc, so a group may be only a fragment of its pathway.
The model names genes by KEGG entries, such as nao:Y958_30200. These are probably homologs, not this organism's own genes.

reaction | equation | compartment | EC | gene rule | PMID
R06099 | LacCer + H2O <-> alpha-D-Galactose + Glucocerebroside | cytosol | 3.2.1.23 | nao:Y958_30200 | -
Sulfatide sulfohydrolase | Sulfatide + H2O <-> Sulfate + H+ + Cerebroside | cytosol | 3.1.6.1, 3.1.6.8 | vir:X953_15095 | -
Acylneuraminyl hydrolase | Cerebroside + 5-acetamido-3,5-dideoxy-D-glycero-beta-D-galacto-non-2-ulopyranosonate <-> GM4 + H2O | cytosol | 3.2.1.18 | gvh:HMPREF9231_0063 or bbp:BBPR_1794 | -
Sphinganine:NADP+ 3-oxidoreductase | Sphinganine + NADP <-> 3-Dehydrosphinganine + NADPH + H+ | cytosol | 1.1.1.102 | - | -
Palmitoyl-CoA:L-serine C-palmitoyltransferase (decarboxylating) | L-Serine + H+ + Palmitoyl-CoA <-> 3-Dehydrosphinganine + CoA + CO2 | cytosol | 2.3.1.50 | - | -
ATP:sphinganine 1-phosphotransferase | Sphinganine + ATP <-> ADP + H+ + Sphinganine 1-phosphate | cytosol | 2.7.1.91 | - | -
Sphinganine-1-phosphate pamlmitaldehyde-lyase | Sphinganine 1-phosphate <-> Phosphoethanolamine + Hexadecanal | cytosol | 4.1.2.27 | - | -